Cardiolipin Biosynthesis CL(i-12:0/i-17:0/i-22:0/i-20:0) (SMP0052979, PW053887)

Organism: Homo sapiens
Category: Disease

Description
Cardiolipin (CL) is an important component of the inner mitochondrial membrane where it constitutes about 20% of the total lipid composition. It is essential for the optimal function of numerous enzymes that are involved in mitochondrial energy metabolism. (Wikipedia) Cardiolipin biosynthesis occurs mainly in the mitochondria, but there also exists an alternative synthesis route for CDP-diacylglycerol that takes place in the endoplasmic reticulum. This second route may supplement this pathway. All membrane-localized enzymes are coloured dark green in the image. First, dihydroxyacetone phosphate (or glycerone phosphate) from glycolysis is used by the cytosolic enzyme glycerol-3-phosphate dehydrogenase [NAD(+)] to synthesize sn-glycerol 3-phosphate. Second, the mitochondrial outer membrane enzyme glycerol-3-phosphate acyltransferase esterifies an acyl-group to the sn-1 position of sn-glycerol 3-phosphate to form 1-acyl-sn-glycerol 3-phosphate (lysophosphatidic acid or LPA). Third, the enzyme 1-acyl-sn-glycerol-3-phosphate acyltransferase converts LPA into phosphatidic acid (PA or 1,2-diacyl-sn-glycerol 3-phosphate) by esterifying an acyl-group to the sn-2 position of the glycerol backbone. PA is then transferred to the inner mitochondrial membrane to continue cardiolipin synthesis. Fourth, magnesium-dependent phosphatidate cytidylyltransferase catalyzes the conversion of PA into CDP-diacylglycerol. Fifth, CDP-diacylglycerol--glycerol-3-phosphate 3-phosphatidyltransferase synthesizes phosphatidylglycerophosphate (PGP). Sixth, phosphatidylglycerophosphatase and protein-tyrosine phosphatase dephosphorylates PGP to form phosphatidylglycerol (PG). Last, cardiolipin synthase catalyzes the synthesis of cardiolipin by transferring a phosphatidyl group from a second CDP-diacylglycerol to PG. It requires a divalent metal cation cofactor. Newly synthesized cardiolipins undergo remodeling, a process carried out by the enzyme tafazzin. A mutated tafazzin gene disrupts this post-synthetic remodeling and causes Barth syndrome (BTHS), an X-linked human disease (PMID: 16973164). BTHS patients seem to lack acyl specificity and consequently, many potential cardiolipin species can exist (PMID: 16226238).

Steps
1. NADH + Dihydroxyacetone phosphate + Hydrogen Ion => NAD + Glycerol 3-phosphate; catalyst: Glycerol-3-phosphate dehydrogenase [NAD(+)], cytoplasmic (GPD1)
2. Isododecanoyl-CoA + Glycerol 3-phosphate => Coenzyme A + LPA(i-12:0/0:0); catalyst: Glycerol-3-phosphate acyltransferase 1, mitochondrial (GPAM)
3. LPA(i-12:0/0:0) + Isoheptadecanoyl-CoA => Coenzyme A + PA(i-12:0/i-17:0); catalyst: 1-acyl-sn-glycerol-3-phosphate acyltransferase epsilon (AGPAT5)
4. Cytidine triphosphate + PA(i-12:0/i-17:0) => CDP-DG(i-12:0/i-17:0) + Pyrophosphate; catalyst: Phosphatidate cytidylyltransferase 2 (CDS2); EC 2.7.7.41
5. CDP-DG(i-12:0/i-17:0) + Glycerol 3-phosphate => Cytidine monophosphate + PGP(i-12:0/i-17:0); catalyst: CDP-diacylglycerol--glycerol-3-phosphate 3-phosphatidyltransferase, mitochondrial (PGS1); EC 2.7.8.5
6. PGP(i-12:0/i-17:0) + Water => PG(i-12:0/i-17:0) + Phosphate; catalyst: Phosphatidylglycerophosphatase and protein-tyrosine phosphatase 1 (PTPMT1)
7. PG(i-12:0/i-17:0) + CDP-DG(i-22:0/i-20:0) => Cytidine monophosphate + CL(i-12:0/i-17:0/i-22:0/i-20:0); catalyst: Cardiolipin synthase (CRLS1)

Linked pathways
Glycolysis via Dihydroxyacetone phosphate

Proteins
Phosphatidate cytidylyltransferase 2 (CDS2, O95674); Cardiolipin synthase (CRLS1, Q9UJA2); CDP-diacylglycerol--glycerol-3-phosphate 3-phosphatidyltransferase, mitochondrial (PGS1, Q32NB8); Glycerol-3-phosphate acyltransferase 1, mitochondrial (GPAM, Q9HCL2); Glycerol-3-phosphate dehydrogenase [NAD(+)], cytoplasmic (GPD1, P21695); Phosphatidylglycerophosphatase and protein-tyrosine phosphatase 1 (PTPMT1, Q8WUK0); 1-acyl-sn-glycerol-3-phosphate acyltransferase epsilon (AGPAT5, Q9NUQ2)

Metabolites
CDP-DG(i-12:0/i-17:0); CDP-DG(i-22:0/i-20:0); CL(i-12:0/i-17:0/i-22:0/i-20:0); Coenzyme A; Cytidine monophosphate; Cytidine triphosphate; Dihydroxyacetone phosphate; Glycerol 3-phosphate; Hydrogen Ion; Isododecanoyl-CoA; Isoheptadecanoyl-CoA; LPA(i-12:0/0:0); NAD; NADH; PA(i-12:0/i-17:0); PG(i-12:0/i-17:0); PGP(i-12:0/i-17:0); Phosphate; Pyrophosphate; Water

References
PMID 16678169, PMID 21173190, PMID 22409430, PMID 18238778, PMID 16460752, PMID 24549054, PMID 7772607, PMID 14702039, PMID 17974005